Pathway: Polyketide sugar unit biosynthesis - Synechococcus elongatus PCC6301
KEGG pathway syc00523
Organism: Synechococcus elongatus PCC6301 (Prokaryotes > Bacteria > Cyanobacteriota > Synechococcus)
Derived from the reference map by orthology, which does not show that the pathway is active here.
Class: Metabolism > Metabolism of terpenoids and polyketides

dTDP-L-Rha biosynthesis, Glc-1P => dTDP-L-Rha (module M00793, complete in this genome)
Step 1: D-Glucose 1-phosphate => dTDP-glucose. dTTP + D-Glucose 1-phosphate <=> Diphosphate + dTDP-glucose (R02328, EC 2.7.7.24). Catalysed by glucose-1-phosphate thymidylyltransferase: rfbA (syc1992_c).
Step 2: dTDP-glucose => dTDP-4-oxo-6-deoxy-D-glucose. dTDP-glucose <=> dTDP-4-oxo-6-deoxy-D-glucose + H2O (R06513, EC 4.2.1.46). Catalysed by dTDP-glucose 4,6-dehydratase: rfbB (syc1993_c).
Step 3: dTDP-4-oxo-6-deoxy-D-glucose <=> dTDP-4-dehydro-beta-L-rhamnose (R06514, EC 5.1.3.13). Catalysed by dTDP-4-dehydrorhamnose 3,5-epimerase: rfbC (syc1442_d), rfbC (syc1995_c).
Step 4: dTDP-4-dehydro-beta-L-rhamnose => dTDP-L-rhamnose. dTDP-L-rhamnose + NADP+ <=> dTDP-4-dehydro-beta-L-rhamnose + NADPH + H+ (R02777, EC 1.1.1.133). Catalysed by dTDP-4-dehydrorhamnose reductase: rfbD (syc1994_c).

Modules complete in this genome
* dTDP-L-Rha biosynthesis, Glc-1P => dTDP-L-Rha (M00793)
